Galactose metabolism in Olsenella uli DSM 7084
Subsystem of KBase model GCF_000143845.1, a genome-scale metabolic model of Olsenella uli DSM 7084. It holds 5 reactions and 9 genes.
The model file names no subsystems; reactions are grouped by the subsystem or pathway that their identifiers have in BiGG, VMH, KEGG or MetaCyc, so a group may be only a fragment of its pathway.

1. ATP:D-tagatose-6-phosphate 1-phosphotransferase, EC 2.7.1.11, 2.7.1.144, 2.7.1.56
   ATP + D-Tagatose 6-phosphate <-> ADP + H+ + D-Tagatose 1,6-biphosphate  (cytosol)
   Genes: (pfkB [OLSU_RS03865] and pfkB [OLSU_RS01805]) or (OLSU_RS05910 and OLSU_RS02435)

2. D-tagatose 1,6-bisphosphate D-glyceraldehyde-3-phosphate-lyase (glycerone-phosphate-forming), EC 4.1.2.40
   D-Tagatose 1,6-biphosphate <-> Glycerone-phosphate + Glyceraldehyde3-phosphate  (cytosol)
   Genes: OLSU_RS02655

3. UDPglucose 4-epimerase, EC 5.1.3.2
   UDP-glucose <-> UDP-galactose  (cytosol)
   Genes: galE [OLSU_RS07795]

4. UDP-D-galactopyranose furanomutase, EC 5.4.99.9
   UDP-galactose <-> UDP-D-galacto-1,4-furanose  (cytosol)
   Genes: glf [OLSU_RS04130]

5. Raffinose fructohydrolase, EC 3.2.1.26
   H2O + Melitose -> D-Fructose + Melibiose  (cytosol)
   Genes: OLSU_RS02160 and OLSU_RS06970 and OLSU_RS03285